Valine, leucine and isoleucine biosynthesis in Clostridium celatum (metagenomic species pangenome msp_1351)
Subsystem of Gut microbiome atlas model msp_1351, a genome-scale metabolic model of Clostridium celatum (metagenomic species pangenome msp_1351). It holds 12 reactions.
The model file names no subsystems; reactions are grouped by the subsystem or pathway that their identifiers have in BiGG, VMH, KEGG or MetaCyc, so a group may be only a fragment of its pathway.

1. rxn00735, EC 1.1.1.85
   NADH + CO2 + 2-Oxobutyrate <-> NAD + D-erythro-3-Methylmalate  (cytosol)

2. rxn02751
   H2O + Citraconate <-> D-erythro-3-Methylmalate  (cytosol)

3. 3-Carboxy-3-hydroxy-4-methylpentanoate 3-methyl-2-oxobutanoate-lyase (rxn00902), EC 2.3.3.13, 4.1.3.12
   H2O + Acetyl-CoA + 3-Methyl-2-oxobutanoate -> CoA + H+ + 2-Isopropylmalate  (cytosol)

4. 2-Isopropylmalate hydro-lyase (rxn02789), EC 4.2.1.33
   2-Isopropylmalate <-> H2O + 2-Isopropylmaleate  (cytosol)

5. 3-Isopropylmalate hydro-lyase (rxn02811), EC 4.2.1.33
   3-Isopropylmalate <-> H2O + 2-Isopropylmaleate  (cytosol)

6. (R)-2-Methylmalate hydro-lyase (rxn02749), EC 4.2.1.35
   D-Citramalate <-> H2O + Citraconate  (cytosol)

7. 3-Isopropylmalate:NAD+ oxidoreductase (rxn03062), EC 1.1.1.85
   NAD + 3-Isopropylmalate <-> NADH + H+ + 2-isopropyl-3-oxosuccinate  (cytosol)

8. (R)-2,3-Dihydroxy-3-methylbutanoate:NADP+ oxidoreductase (rxn03068), EC 1.1.1.86
   NADPH + H+ + 2-Oxo-3-hydroxyisovalerate -> NADP + 2,3-Dihydroxy-isovalerate  (cytosol)

9. 2-aceto-2-hydroxybutanoate synthase (rxn08043), EC 4.1.3.18
   Pyruvate + H+ + 2-Oxobutyrate -> CO2 + 2-Aceto-2-hydroxybutanoate  (cytosol)

10. (S)-2-Aceto-2-hydroxybutanoate:NADP+ oxidoreductase (isomerizing) (rxn03436), EC 1.1.1.86, 5.4.99.3
   2-Aceto-2-hydroxybutanoate <-> (R)-3-Hydroxy-3-methyl-2-oxopentanoate  (cytosol)

11. (R)-2,3-Dihydroxy-3-methylpentanoate:NADP+ oxidoreductase (rxn03435), EC 1.1.1.86
   NADPH + H+ + (R)-3-Hydroxy-3-methyl-2-oxopentanoate -> NADP + 2,3-Dihydroxy-3-methylvalerate  (cytosol)

12. (R)-2,3-Dihydroxy-3-methylpentanoate hydro-lyase (rxn03437), EC 4.2.1.9
   2,3-Dihydroxy-3-methylvalerate -> H2O + 3MOP  (cytosol)